matlab (sysbiolux/ISB705MetabolicNetworkModeling): Vitamin B2 metabolism
Organism: Homo sapiens
9 reactions and 10 genes.

1. FAD Diphosphatase, EC 3.6.1.9
   Water + Flavin Adenine Dinucleotide Oxidized -> 2 Proton + Flavin Mononucleotide + Adenosine Monophosphate  (cytosol)
   Genes: ENPP1 or ENPP3
   Evidence: PMID 1315502

2. Acid Phosphatase (FMN), EC 3.1.3.2
   Water + Flavin Mononucleotide -> Orthophosphate + Riboflavin  (cytosol)
   Genes: ACP1 or ACP1 or ACP1 or ACP3 or ACP6 or ACP5
   Evidence: PMID 8522318
   Note: INVALID ECO TERM: IFH

3. Riboflavin Kinase, EC 2.7.1.26
   Adenosine Triphosphate + Riboflavin -> Proton + Adenosine Diphosphate + Flavin Mononucleotide  (cytosol)
   Genes: RFK

4. FMN Adenylyltransferase, EC 2.7.7.2
   Proton + Adenosine Triphosphate + Flavin Mononucleotide -> Diphosphate + Flavin Adenine Dinucleotide Oxidized  (cytosol)
   Genes: FLAD1 or FLAD1
   Evidence: PMID 16643857, 17049878

5. RE3347C, EC 1.5.1.29
   Proton + Nicotinamide Adenine Dinucleotide - Reduced + Flavin Adenine Dinucleotide Oxidized -> Nicotinamide Adenine Dinucleotide + Flavin Adenine Dinucleotide Reduced  (cytosol)
   Evidence: PMID 10620517

6. FAD Diphosphatase, EC 3.6.1.18, 3.6.1.9
   Water + Flavin Adenine Dinucleotide Oxidized -> 2 Proton + Adenosine Monophosphate + Flavin Mononucleotide  (extracellular space)
   Genes: ENPP1

7. Ferroxidase, EC 1.16.3.1
   Oxygen + 4 Proton + 4 Iron (Fe2+) -> 2 Water + 4 Iron (Fe3+)  (cytosol)
   Genes: HEPH

8. 5-Nucleotidase (dTMP), EC 3.1.3.35, 3.1.3.5, 3.1.3.89
   Water + Nicotinamide Ribotide -> Orthophosphate + N-Ribosylnicotinamide  (cytosol)
   Evidence: PMID 21749716
   Note: taken from RBC model

9. FADH2:NADP+ Oxidoreductase, EC 1.5.1.30
   Proton + Nicotinamide Adenine Dinucleotide Phosphate - Reduced + Flavin Adenine Dinucleotide Oxidized -> Nicotinamide Adenine Dinucleotide Phosphate + Flavin Adenine Dinucleotide Reduced  (cytosol)
   Genes: BLVRB
   Evidence: PMID 10620517

Genes: ACP1, ACP3, ACP6, ACP5, ENPP1, ENPP3, HEPH, FLAD1, RFK, BLVRB